simplified_wt_putida (SBGlab/PET2PHA): Glycolysis
Organism: Pseudomonas putida KT2440
3 reactions and 5 genes.
The model file names no subsystems; reactions are grouped by the subsystem or pathway that their identifiers have in BiGG, VMH, KEGG or MetaCyc, so a group may be only a fragment of its pathway.

- ATP + 2 H + 2 Dehydro D gluconate → ADP + 6 Phospho 2 dehydro D gluconate in the cytosol. dehydrogluconokinase (EC 2.7.1.13), encoded by PP_3378.
- Nicotinamide adenine dinucleotide phosphate reduced + 6 Phospho 2 dehydro D gluconate ⇌ 2 H + NADP+ + 6 Phospho D gluconate in the cytosol. phosphogluconate 2 dehydrogenase (EC 1.1.1.43), encoded by PP_3376.
- Ubiquinone_8 [cytosol] + D_Gluconate [periplasm] ⇌ 2 Dehydro D gluconate [periplasm] + Ubiquinol_8 [cytosol]. gluconate 2 dehydrogenase periplasm, encoded by PP_3382 and PP_3383 and PP_3384.

Genes: PP_3378, PP_3382, PP_3383, PP_3384, PP_3376